output (mishakula-group/BioEMMA_article): curacin A biosynthesis
Organism: an organism or community that the file does not name
3 reactions and 3 genes.

reaction | equation | compartment | EC | gene rule | PMID
malonyl-CoA carboxy-lyase (acetyl-CoA-forming) | H+ + Malonyl-CoA => CO2 + Acetyl-CoA | cytosol | 4.1.1.9 | GJPNBCKF_00184 and GJPNBCKF_01371 | -
Methylmalonyl-CoA carboxy-lyase | Methylmalonyl-CoA => CO2 + Propionyl-CoA | cytosol | 4.1.1.9 | GJPNBCKF_00184 and GJPNBCKF_01371 | -
methylmalonyl-CoA carboxy-lyase | H+ + L-methylmalonyl-CoA => CO2 + Propionyl-CoA | cytosol | 4.1.1.9 | (GJPNBCKF_00184 or GJPNBCKF_02385) and GJPNBCKF_01371 | -